adenosine deoxyribonucleotides de novo biosynthesis II in an organism or community that the file does not name
Subsystem of output_orthofinder_from_IAI1 (PaulineGHG/aucomana), a genome-scale metabolic model of an organism or community that the file does not name. It holds 4 reactions and 6 genes.

- ADP + a reduced thioredoxin -> dADP + an oxidized thioredoxin + H2O in the cytosol. ADP reductase, encoded by (SF2704) or (SF2317) or (SF2703) or (SF2316).
- dADP + ATP -> dATP + ADP in the cytosol. multifunctional nucleoside diphosphate kinase and apyrimidinic endonuclease and 3'-phosphodiesterase, encoded by SF2564.
- formate + ATP + H+ -> CO2 + dATP + H2O in the cytosol. anaerobic ribonucleoside-triphosphate reductase, encoded by SF4252.
- ADP + a reduced NrdH glutaredoxin-like protein -> dADP + an oxidized NrdH glutaredoxin-like protein + H2O in the cytosol. ribonucleoside-diphosphate reductase 2, encoded by (SF2704) or (SF2317) or (SF2703) or (SF2316).